One subsystem of KBase model GCF_000092585.1, a genome-scale metabolic model of Mycoplasmoides gallisepticum str. R(low): 17 reactions and 2 genes.
The model file names no subsystems; reactions are grouped by the subsystem or pathway that their identifiers have in BiGG, VMH, KEGG or MetaCyc, so a group may be only a fragment of its pathway.

reaction | equation | compartment | EC | gene rule | PMID
L-Glutamate:tRNA(Glu) ligase (AMP-forming) | ATP + L-Glutamate + tRNA-Glu -> PPi + AMP + H+ + L-Glutamyl-tRNA-Glu | cytosol | 6.1.1.17, 6.1.1.24 | MGA_RS03985 | -
Fe(II):oxygen oxidoreductase | O2 + 4 H+ + 4 Fe2+ <-> 2 H2O + 4 fe3 | cytosol | 1.16.3.1 | MGA_RS01120 | -
ATP:cobinamide Cobeta-adenosyltransferase | ATP + H+ + Cobinamide -> Triphosphate + Adenosyl cobinamide | cytosol | 2.5.1.17 | - | -
Adenosyl cobinamide kinase | ATP + Adenosyl cobinamide -> ADP + H+ + Adenosyl cobinamide phosphate | cytosol | 2.7.1.156 | - | -
Adenosyl cobinamide phosphate guanyltransferase | GTP + Adenosyl cobinamide phosphate -> PPi + H+ + Adenosylcobinamide-GDP | cytosol | 2.7.7.62 | - | -
Adenosylcobalamin 5'-phosphate synthase | alpha-Ribazole + Adenosylcobinamide-GDP -> H+ + GMP + Calomide | cytosol | 2.7.8.26 | - | -
Protoporphyrinogen-IX:oxygen oxidoreductase | 3 O2 + 2 ProtoporphyrinogenIX -> 6 H2O + 2 Protoporphyrin | cytosol | 1.3.3.4 | - | -
protoheme ferro-lyase (protoporphyrin-forming) | Protoporphyrin + Fe2+ -> Heme + 2 H+ | cytosol | 4.99.1.1 | - | -
Nicotinate-nucleotide:dimethylbenzimidazole phospho-D-ribosyltransferase | Nicotinate ribonucleotide + Dimethylbenzimidazole -> H+ + Niacin + alpha-Ribazole 5'-phosphate | cytosol | 2.4.2.21 | - | -
alpha-ribazole 5-phosphate phosphatase | H2O + alpha-Ribazole 5'-phosphate -> Phosphate + alpha-Ribazole | cytosol | 3.1.3.73 | - | -
5-aminolevulinate hydro-lyase (adding 5-aminolevulinate and cyclizing; porphobilinogen-forming) | 2 5-Aminolevulinate -> 2 H2O + H+ + Porphobilinogen | cytosol | 4.2.1.24 | - | -
porphobilinogen:(4-[2-carboxyethyl]-3-[carboxymethyl]pyrrol-2-yl)methyltransferase (hydrolysing) | H2O + 4 Porphobilinogen -> 4 NH3 + Hydroxymethylbilane | cytosol | 2.5.1.61, 4.3.1.8 | - | -
Hydroxymethylbilane hydro-lyase(cyclizing) | Hydroxymethylbilane -> H2O + UroporphyrinogenIII | cytosol | 4.2.1.75 | - | -
Uroporphyrinogen-III carboxy-lyase | 4 H+ + UroporphyrinogenIII -> 4 CO2 + CoproporphyrinogenIII | cytosol | 4.1.1.37 | - | -
S-Adenosyl-L-methionine:uroporphyrin-III C-methyltransferase | 2 S-Adenosyl-L-methionine + UroporphyrinogenIII -> 2 S-Adenosyl-homocysteine + H+ + Precorrin 2 | cytosol | 2.1.1.107 | - | -
S-Adenosyl-L-methionine:uroporphyrin-III C-methyltransferase | NAD + Precorrin 2 -> NADH + 2 H+ + Sirohydrochlorin | cytosol | 1.3.1.76 | - | -
S-Adenosyl-L-methionine:uroporphyrin-III C-methyltransferase | Sirohydrochlorin + Fe2+ -> 2 H+ + Siroheme | cytosol | 4.99.1.4 | - | -

Genes: MGA_RS03985, MGA_RS01120

Subsystem: Porphyrin and chlorophyll metabolism